Beta-alanine metabolism in Homo sapiens
Subsystem of model_modified (SysBioChalmers/EnzymeConstrained_humanModels), a genome-scale metabolic model of Homo sapiens. It holds 8 reactions and 9 genes.

reaction | equation | compartment | EC | gene rule | PMID
HMR_4078 | H2O + O2 + spermine -> 3-amino-propanal + H2O2 + spermidine | cytosol | 1.5.3.17 | SMOX | -
Aldehyde Dehydrogenase (NAD+) | 3-amino-propanal + H2O + NADP+ -> beta-alanine + 2 H+ + NADPH | cytosol | 1.2.1.3 | ALDH3A2 or ALDH1B1 or ALDH9A1 | -
HMR_4425 | ATP + beta-alanine + histidine -> AMP + carnosine + H+ + PPi | cytosol | 6.3.2.11 | CARNS1 | 448355, 487087
HMR_4427 | carnosine + H2O -> beta-alanine + histidine | cytosol | 3.4.13.3, 3.4.13.20 | CNDP2 | 2334521, 4026801
HMR_7993 | 3-amino-propanal + H2O + NAD+ -> beta-alanine + 2 H+ + NADH | cytosol | 1.2.1.3 | ALDH3A2 or ALDH1B1 or ALDH9A1 | -
HMR_4689 | 4-aminobutanal + H2O + NAD+ -> 4-aminobutyrate + 2 H+ + NADH | cytosol | - | ALDH9A1 | -
HMR_7992 | 1,3-diaminopropane + H2O + O2 -> 3-amino-propanal + H+ + H2O2 + NH3 | cytosol | 1.4.3.6, 1.4.3.21, 1.4.3.22 | AOC1 or AOC3 or AOC2 | -
1, 3-Diaminopropane:Oxygen Oxidoreductase (Deaminating) | 1,3-diaminopropane + H2O + O2 -> 3-amino-propanal + H2O2 + NH4+ | cytosol | 1.4.3.6 | AOC1 or AOC3 or AOC2 | 15035803, 8920635, 9653080

Genes: SMOX, ALDH3A2, ALDH1B1, ALDH9A1, CARNS1, CNDP2, AOC1, AOC3, AOC2